One subsystem of Model Exported from COBRA Toolbox (emilpaulitz/PCM), a genome-scale metabolic model of Arabidopsis thaliana: 4 reactions and 13 genes.

1. ATP:GDP phosphotransferase, EC 2.7.4.6
   Adenosine 5-triphosphate + Guanosine diphosphate => Adenosine 5-diphosphate + Guanosine triphosphate  (chloroplast)
   Genes: T459_10030 or T459_17786 or lcl_AYRZ02000001.1_prot_PHT92251.1_133 or lcl_AYRZ02000001.1_prot_PHT96056.1_3938
   Rhea 27686, 27687; KEGG R00330; MetaNetX MNXR190718

2. ATP:GMP phosphotransferase, EC 2.7.4.8
   Adenosine 5-triphosphate + GMP <=> Adenosine 5-diphosphate + Guanosine diphosphate + 2 H+, proton  (chloroplast)
   Genes: AT3G06200
   Rhea 20780, 20781; KEGG R00332; MetaNetX MNXR188119
   Note: Imported from aragem model, gpr from Uniprot

3. IMP:NAD+ oxidoreductase, EC 1.1.1.205
   H2O, water + Nicotinamide adenine dinucleotide + H+, proton + Inosine 5-Monophosphate <=> Nicotinamide adenine dinucleotide - reduced + Xanthosine 5'-phosphate  (chloroplast)
   Genes: GRMZM2G035042_T01.CDS
   Rhea 11708, 11709; KEGG R01130; MetaNetX MNXR188253
   Note: Evidence and GPR from Uniprot or BRENDA

4. xanthosine-5'-phosphate:L-glutamine amido-ligase (AMP-forming), EC 6.3.5.2
   H2O, water + Adenosine 5-triphosphate + Glutamine + Xanthosine 5'-phosphate => Diphosphate, Pyrophosphate + Adenosine 5-monophosphate + Glutamate + 2 H+, proton + GMP  (chloroplast)
   Genes: GRMZM2G029573_T02.CDS or GRMZM2G029573_T03.CDS or GRMZM2G029573_T04.CDS or GRMZM2G147450_T03.CDS or GRMZM2G147450_T01.CDS or GRMZM2G147450_T02.CDS or GRMZM2G029573_T01.CDS
   Rhea 11680, 11681; KEGG R01231; MetaNetX MNXR188149
   Note: Evidence and GPR from Uniprot or BRENDA

Subsystem: MetaCyc:guanosine ribonucleotides de novo biosynthesis